A KEGG organism pathway
Organism: Shewanella sp. Arc9-LZ (Prokaryotes > Bacteria > other Gammaproteobacteria > Shewanella)
The steps and any description are KEGG's general ones. This genome's genes are matched to them by orthology.

[Reactions]
* 3-Chloro-2-methyldienelactone => 3-Chloro-2-methylmaleylacetate. 3-Chloro-2-methyldienelactone + H2O <=> 3-Chloro-2-methylmaleylacetate (R09220, EC 3.1.1.45). Catalysed by carboxymethylenebutenolidase: GUY17_02840, GUY17_10975.
* 2-Chloro-5-methyl-cis-dienelactone => 2-Chloro-5-methylmaleylacetate. 2-Chloro-5-methyl-cis-dienelactone + H2O <=> 2-Chloro-5-methylmaleylacetate (R09222, EC 3.1.1.45). Catalysed by carboxymethylenebutenolidase: GUY17_02840, GUY17_10975.

The pathway described above: Toluene degradation - Shewanella sp. Arc9-LZ
KEGG pathway shea00623
Class: Metabolism > Xenobiotics biodegradation and metabolism
